KBase model GCF_000833105.2: Reactions with no subsystem (part 1 of 2)
Organism: Clostridium beijerinckii
243 reactions and 241 genes.

- 24 UDP-glucose + Palmitoyllipoteichoic acid (n=24), linked, unsubstituted <-> 24 UDP + Palmitoyllipoteichoic acid (n=24), linked, glucose substituted in the cytosol. palmitoyl-lipoteichoic acid synthesis (n=24), linked, glucose substituted (EC 2.4.1.52), encoded by LF65_RS25765.
- ATP + CoA + fa6 -> PPi + AMP + fa6coa in the cytosol. FACOAL160(ISO) (EC 6.2.1.3), encoded by LF65_RS11470 and LF65_RS20205.
- fa6coa + 1-isohexadecanoyl-sn-glycerol 3-phosphate -> CoA + H+ + 1,2-diisohexadecanoyl-sn-glycerol 3-phosphate in the cytosol. isohexadecanoyl-1-acylglycerol-3-phosphate O-acyltransferase (EC 2.3.1.51), encoded by LF65_RS27840 and LF65_RS03185 and LF65_RS09235.
- CTP + 1,2-diisohexadecanoyl-sn-glycerol 3-phosphate <-> PPi + H+ + CDP-1,2-diisohexadecanoylglycerol in the cytosol. isohexadecanoyl-phosphatidate cytidylyltransferase (EC 2.7.7.41), encoded by LF65_RS06450.
- L-Serine + CDP-1,2-diisohexadecanoylglycerol -> CMP + 2 H+ + Diisohexadecanoylphosphatidylserine in the cytosol. isohexadecanoyl-CDPdiacylglycerol-serine O-phosphatidyltransferase (EC 2.7.8.8), encoded by LF65_RS03110.
- 2 H+ + Diisohexadecanoylphosphatidylserine <-> CO2 + Diisohexadecanoylphosphatidylethanolamine in the cytosol. isohexadecanoyl-phosphatidylserine decarboxylase (EC 4.1.1.65), encoded by LF65_RS00090.
- Glycerol-3-phosphate + CDP-1,2-diisohexadecanoylglycerol <-> CMP + Diisohexadecanoylphosphatidylglycerophosphate in the cytosol. isohexadecanoyl-CDPdiacylglycerol:sn-glycerol-3-phosphate 3-phosphatidyltransferase (EC 2.7.8.5), encoded by LF65_RS06560 and LF65_RS19200.
- ATP + 1,2-Diisohexadecanoyl-sn-glycerol <-> ADP + 1,2-diisohexadecanoyl-sn-glycerol 3-phosphate in the cytosol. isohexadecanoyl-Diacylglycerol kinase (EC 2.7.1.107), encoded by LF65_RS04555.
- Glycerol-3-phosphate + fa6coa -> CoA + 1-isohexadecanoyl-sn-glycerol 3-phosphate in the cytosol. isohexadecanoyl-glycerol-3-phosphate O-acyltransferase (EC 2.3.1.15), encoded by LF65_RS21115 and LF65_RS06325.
- CoA + 2 H+ + 14-methyl-pentadecanoyl-ACP <-> fa6coa + ACP in the cytosol. 14-methyl-pentadecanoyl-ACP:[acyl-carrier-protein] transferase (EC 2.3.1.0), encoded by LF65_RS20210 and LF65_RS20195 and LF65_RS05520 and LF65_RS20185.
- CoA + Myristoyl-ACP <-> Myristoyl-CoA + ACP in the cytosol. [Acyl-carrier-protein] acetyltransferase, encoded by LF65_RS20210 and LF65_RS20195 and LF65_RS05520 and LF65_RS20185.
- Glycerol-3-phosphate + Myristoyl-CoA -> CoA + 1-tetradecanoyl-sn-glycerol 3-phosphate in the cytosol. myristoyl-glycerol-3-phosphate O-acyltransferase (EC 2.3.1.15), encoded by LF65_RS21115 and LF65_RS06325.
- H+ + Myristoyl-CoA + 1-tetradecanoyl-sn-glycerol 3-phosphate -> CoA + 1,2-ditetradecanoyl-sn-glycerol 3-phosphate in the cytosol. myristoyl-1-acylglycerol-3-phosphate O-acyltransferase (EC 2.3.1.51), encoded by LF65_RS27840 and LF65_RS03185 and LF65_RS09235.
- CoA + H+ + Octodecanoyl-ACP <-> strcoa + ACP in the cytosol. stearyl-ACP:[acyl-carrier-protein] transferase (EC 2.3.1.3), encoded by LF65_RS20210 and LF65_RS20195 and LF65_RS05520 and LF65_RS20185.
- H+ + strcoa + 1-octadecanoyl-sn-glycerol 3-phosphate -> CoA + 1,2-dioctadecanoyl-sn-glycerol 3-phosphate in the cytosol. stearoyl-1-acylglycerol-3-phosphate O-acyltransferase (EC 2.3.1.51), encoded by LF65_RS27840 and LF65_RS03185 and LF65_RS09235.
- CoA + 2 H+ + 13-methyl-tetra-decanoyl-ACP <-> fa3coa + ACP in the cytosol. 13-methyl-tetra-decanoyl-ACP:[acyl-carrier-protein] transferase (EC 2.3.1.0), encoded by LF65_RS20210 and LF65_RS20195 and LF65_RS05520 and LF65_RS20185.
- Glycerol-3-phosphate + fa3coa -> CoA + 1-isopentadecanoyl-sn-glycerol 3-phosphate in the cytosol. isopentadecanoyl-glycerol-3-phosphate O-acyltransferase (EC 2.3.1.15), encoded by LF65_RS21115 and LF65_RS06325.
- fa3coa + 1-isopentadecanoyl-sn-glycerol 3-phosphate -> CoA + H+ + 1,2-diisopentadecanoyl-sn-glycerol 3-phosphate in the cytosol. isopentadecanoyl-1-acylglycerol-3-phosphate O-acyltransferase (EC 2.3.1.51), encoded by LF65_RS27840 and LF65_RS03185 and LF65_RS09235.
- ATP + 1,2-Diisopentadecanoyl-sn-glycerol <-> ADP + 1,2-diisopentadecanoyl-sn-glycerol 3-phosphate in the cytosol. isopentadecanoyl-Diacylglycerol kinase (EC 2.7.1.107), encoded by LF65_RS04555.
- CTP + 1,2-diisopentadecanoyl-sn-glycerol 3-phosphate <-> PPi + H+ + CDP-1,2-diisopentadecanoylglycerol in the cytosol. isopentadecanoyl-phosphatidate cytidylyltransferase (EC 2.7.7.41), encoded by LF65_RS06450.
- Glycerol-3-phosphate + CDP-1,2-diisopentadecanoylglycerol <-> CMP + Diisopentadecanoylphosphatidylglycerophosphate in the cytosol. isopentadecanoyl-CDPdiacylglycerol:sn-glycerol-3-phosphate 3-phosphatidyltransferase (EC 2.7.8.5), encoded by LF65_RS06560 and LF65_RS19200.
- L-Serine + CDP-1,2-diisopentadecanoylglycerol -> CMP + 2 H+ + Diisopentadecanoylphosphatidylserine in the cytosol. isopentadecanoyl-CDPdiacylglycerol-serine O-phosphatidyltransferase (EC 2.7.8.8), encoded by LF65_RS03110.
- 2 H+ + Diisopentadecanoylphosphatidylserine <-> CO2 + Diisopentadecanoylphosphatidylethanolamine in the cytosol. isopentadecanoyl-phosphatidylserine decarboxylase (EC 4.1.1.65), encoded by LF65_RS00090.
- 2-Methylbutyryl-CoA + ACP <-> CoA + H+ + 2-methylbutyryl-ACP in the cytosol. 2-methylbutanoyl-CoA:[acyl-carrier-protein] transferase (EC 2.3.1.0), encoded by LF65_RS20210 and LF65_RS20195 and LF65_RS05520 and LF65_RS20185.
- Malonyl-acyl-carrierprotein- + 2-methylbutyryl-ACP -> CO2 + ACP + 4-methyl-3-oxo-hexanoyl-ACP in the cytosol. 4-methyl-3-oxo-hexanoyl-ACP:malonyl-[acyl-carrier-protein] C-acyltransferase (decarboxylating) (EC 2.3.1.0), encoded by LF65_RS05530 and LF65_RS22155 and LF65_RS05510 and LF65_RS21925.
- Isobutyryl-CoA + ACP <-> CoA + H+ + isobutyryl-ACP in the cytosol. 2-methylpropionyl-CoA:[acyl-carrier-protein] transferase (EC 2.3.1.0), encoded by LF65_RS20210 and LF65_RS20195 and LF65_RS05520 and LF65_RS20185.
- Malonyl-acyl-carrierprotein- + isobutyryl-ACP -> CO2 + ACP + 4-methyl-3-oxo-pentanoyl-ACP in the cytosol. 2-methylpropionyl-ACP:malonyl-[acyl-carrier-protein] C-acyltransferase (decarboxylating) (EC 2.3.1.0), encoded by LF65_RS05530 and LF65_RS22155 and LF65_RS05510 and LF65_RS21925.
- CoA + 2 H+ + 14-methyl-hexa-decanoyl-ACP <-> fa12coa + ACP in the cytosol. 14-methyl-hexa-decanoyl-ACP:[acyl-carrier-protein] transferase (EC 2.3.1.0), encoded by LF65_RS20185 and LF65_RS20195 and LF65_RS05520 and LF65_RS20210.
- fa12coa + 1-anteisoheptadecanoyl-sn-glycerol 3-phosphate -> CoA + H+ + 1,2-dianteisoheptadecanoyl-sn-glycerol 3-phosphate in the cytosol. anteisoheptadecanoyl-1-acylglycerol-3-phosphate O-acyltransferase (EC 2.3.1.51), encoded by LF65_RS27840 and LF65_RS03185 and LF65_RS09235.
- ATP + 1,2-Dianteisoheptadecanoyl-sn-glycerol <-> ADP + 1,2-dianteisoheptadecanoyl-sn-glycerol 3-phosphate in the cytosol. anteisoheptadecanoyl-Diacylglycerol kinase (EC 2.7.1.107), encoded by LF65_RS04555.
- CTP + 1,2-dianteisoheptadecanoyl-sn-glycerol 3-phosphate <-> PPi + H+ + CDP-1,2-dianteisoheptadecanoylglycerol in the cytosol. anteisoheptadecanoyl-phosphatidate cytidylyltransferase (EC 2.7.7.41), encoded by LF65_RS06450.
- L-Serine + CDP-1,2-dianteisoheptadecanoylglycerol -> CMP + 2 H+ + Dianteisoheptadecanoylphosphatidylserine in the cytosol. anteisoheptadecanoyl-CDPdiacylglycerol-serine O-phosphatidyltransferase (EC 2.7.8.8), encoded by LF65_RS03110.
- 2 H+ + Dianteisoheptadecanoylphosphatidylserine <-> CO2 + Dianteisoheptadecanoylphosphatidylethanolamine in the cytosol. anteisoheptadecanoyl-phosphatidylserine decarboxylase (EC 4.1.1.65), encoded by LF65_RS00090.
- 41.2914 ATP + 0.00793966 NAD + 0.00793966 NADP + 0.00793966 CoA + 0.00793966 FAD + 0.00793966 Pyridoxal phosphate + 0.00793966 S-Adenosyl-L-methionine + 0.261005 L-Glutamate + 0.00793966 Heme + 0.00793966 Mn2+ + 0.409331 Glycine + 0.00793966 Zn2+ + 0.267561 L-Alanine + 0.0424026 GTP + 0.323695 L-Lysine + 0.148326 L-Aspartate + 0.00793966 GSH + 0.00793966 Sulfate + 0.193398 L-Arginine + 0.0261242 CTP + 0.261005 L-Glutamine + 0.216753 L-Serine + 0.00793966 TPP + 0.00793966 Cu2+ + 0.113498 L-Methionine + 0.0282247 UTP + 0.00793966 Ca2+ + 0.0544956 L-Tryptophan + 0.176189 L-Phenylalanine + 41.257 H+ + 0.11104 L-Tyrosine + 0.056954 L-Cysteine + 0.00793966 Tetrahydrofolate + 0.00793966 Cl- + 0.34746 L-Leucine + 0.0188153 dATP + 0.00793966 Putrescine + 0.0819482 L-Histidine + 0.161028 L-Proline + 0.148326 L-Asparagine + 0.00793966 Co2+ + 0.307716 L-Valine + 0.186842 L-Threonine + 0.00793966 Calomide + 0.00793966 10-Formyltetrahydrofolate + 0.00793966 K+ + 0.00793966 Riboflavin + 0.00806368 dGTP + 0.00793966 Mg + 0.00793966 Spermidine + 0.270429 L-Isoleucine + 0.00793966 5-Methyltetrahydrofolate + 0.00806368 dCTP + 0.0188153 TTP + 0.00793966 Siroheme + 0.00180606 Bactoprenyl diphosphate + 0.00793966 Fe2+ + 0.00793966 fe3 + 0.00180606 tcam + 0.00793966 ACP + 0.00793966 2-Demethylmenaquinone 8 + 0.00793966 Menaquinone 8 + 0.00858713 phosphatidylethanolamine dioctadecanoyl + 0.00858713 Phosphatidylglycerol dioctadecanoyl + 0.00793966 Ubiquinone-8 + 0.00180606 Peptidoglycan polymer (n subunits) + 0.00180606 glycerol teichoic acid (n=45), linked, unsubstituted + 0.00180606 glycerol teichoic acid (n=45), linked, D-ala substituted + 0.00180606 glycerol teichoic acid (n=45), linked, glucose substituted + 0.00858713 Diisoheptadecanoylphosphatidylethanolamine + 0.00858713 Dianteisoheptadecanoylphosphatidylethanolamine + 0.00858713 Diisoheptadecanoylphosphatidylglycerol + 0.00858713 Dianteisoheptadecanoylphosphatidylglycerol + 0.00180606 Stearoyllipoteichoic acid (n=24), linked, unsubstituted + 0.00180606 Isoheptadecanoyllipoteichoic acid (n=24), linked, unsubstituted + 0.00180606 Anteisoheptadecanoyllipoteichoic acid (n=24), linked, unsubstituted + 0.00180606 Stearoyllipoteichoic acid (n=24), linked, glucose substituted + 0.00180606 Isoheptadecanoyllipoteichoic acid (n=24), linked, glucose substituted + 0.00180606 Anteisoheptadecanoyllipoteichoic acid (n=24), linked, glucose substituted + 0.00180606 Stearoyllipoteichoic acid (n=24), linked, N-acetyl-D-glucosamine + 0.00180606 Isoheptadecanoyllipoteichoic acid (n=24), linked, N-acetyl-D-glucosamine + 0.00180606 Anteisoheptadecanoyllipoteichoic acid (n=24), linked, N-acetyl-D-glucosamine + 0.00180606 Stearoyllipoteichoic acid (n=24), linked, D-alanine substituted + 0.00180606 Isoheptadecanoyllipoteichoic acid (n=24), linked, D-alanine substituted + 0.00180606 Anteisoheptadecanoyllipoteichoic acid (n=24), linked, D-alanine substituted + 0.00858713 Stearoylcardiolipin (B. subtilis) + 0.00858713 Isoheptadecanoylcardiolipin (B. subtilis) + 0.00858713 Anteisoheptadecanoylcardiolipin (B. subtilis) + Protein biosynthesis + DNA replication + RNA transcription -> 45.354 H2O + 41.257 ADP + 41.2491 Phosphate + 0.184904 PPi + 0.00793966 Dimethylbenzimidazole + 0.00793966 Cobinamide + Biomass + 0.00793966 apo-ACP + 0.00722423 Peptidoglycan polymer (n-1 subunits) in the cytosol. GramPositiveBiomass auto biomass, no gene assigned.
- Prenol-45n teichoic acid-glucose substituted + Peptidoglycan polymer (n-1 subunits) <-> H+ + Undecaprenylphosphate + glycerol teichoic acid (n=45), linked, glucose substituted in the cytosol. Teichoic acid (glucose substituted) export (EC 3.6.3.40), encoded by LF65_RS25870 and LF65_RS25865.
- Prenol-45n teichoic acid + Peptidoglycan polymer (n-1 subunits) <-> H+ + Undecaprenylphosphate + glycerol teichoic acid (n=45), linked, unsubstituted in the cytosol. Teichoic acid (unsubstituted) export (EC 3.6.3.40), encoded by LF65_RS25870 and LF65_RS25865.
- Prenol-45n teichoic acid-alanine substituted + Peptidoglycan polymer (n-1 subunits) <-> H+ + Undecaprenylphosphate + glycerol teichoic acid (n=45), linked, D-ala substituted in the cytosol. Teichoic acid (D-alanine substituted) export (EC 3.6.3.40), encoded by LF65_RS25870 and LF65_RS25865.
- Undecaprenyl-diphospho-N-acetylmuramoyl--N-acetylglucosamine-L-ala-D-glu-meso-2-6-diaminopimeloyl-D-ala-D-ala + Peptidoglycan polymer (n-1 subunits) <-> Bactoprenyl diphosphate + Peptidoglycan polymer (n subunits) in the cytosol. Peptidoglycan subunit synthesis, encoded by LF65_RS23155.
- Glycerol-3-phosphate + CDP-1,2-dianteisoheptadecanoylglycerol <-> CMP + Dianteisoheptadecanoylphosphatidylglycerophosphate in the cytosol. anteisoheptadecanoyl-CDPdiacylglycerol:sn-glycerol-3-phosphate 3-phosphatidyltransferase (EC 2.7.8.5), encoded by LF65_RS06560 and LF65_RS19200.
- H2O + Dianteisoheptadecanoylphosphatidylglycerophosphate -> Phosphate + H+ + Dianteisoheptadecanoylphosphatidylglycerol in the cytosol. anteisoheptadecanoyl-Phosphatidylglycerophosphate phosphohydrolase (EC 3.1.3.27), no gene assigned.
- 2 Dianteisoheptadecanoylphosphatidylglycerol <-> Glycerol + Anteisoheptadecanoylcardiolipin (B. subtilis) in the cytosol. anteisoheptadecanoyl-cardiolipin synthase, encoded by LF65_RS24965.
- 2 Phosphatidylglycerol dioctadecanoyl <-> Glycerol + Stearoylcardiolipin (B. subtilis) in the cytosol. stearoyl-cardiolipin synthase, encoded by LF65_RS24965.
- 2 Diisoheptadecanoylphosphatidylglycerol <-> Glycerol + Isoheptadecanoylcardiolipin (B. subtilis) in the cytosol. isoheptadecanoyl-cardiolipin synthase, encoded by LF65_RS24965.
- 2 Phosphatidylglycerol ditetradecanoyl <-> Glycerol + Myristoylcardiolipin (B. subtilis) in the cytosol. myristoyl-cardiolipin synthase, encoded by LF65_RS24965.
- 2 Diisohexadecanoylphosphatidylglycerol <-> Glycerol + Isohexadecanoylcardiolipin (B. subtilis) in the cytosol. isohexadecanoyl-cardiolipin synthase, encoded by LF65_RS24965.
- 2 Diisopentadecanoylphosphatidylglycerol <-> Glycerol + Isopentadecanoylcardiolipin (B. subtilis) in the cytosol. isopentadecanoyl-cardiolipin synthase, encoded by LF65_RS24965.
- 2 Phosphatidylglycerol dihexadecanoyl <-> Glycerol + Palmitoylcardiolipin (B. subtilis) in the cytosol. palmitoyl-cardiolipin synthase, encoded by LF65_RS24965.
- 2 Diisotetradecanoylphosphatidylglycerol <-> Glycerol + Isotetradecanoylcardiolipin (B. subtilis) in the cytosol. isotetradecanoyl-cardiolipin synthase, encoded by LF65_RS24965.
- 2 Dianteisopentadecanoylphosphatidylglycerol <-> Glycerol + Anteisopentadecanoylcardiolipin (B. subtilis) in the cytosol. anteisopentadecanoyl-cardiolipin synthase, encoded by LF65_RS24965.
- Glycerol-3-phosphate + fa12coa -> CoA + 1-anteisoheptadecanoyl-sn-glycerol 3-phosphate in the cytosol. anteisoheptadecanoyl-glycerol-3-phosphate O-acyltransferase (EC 2.3.1.15), encoded by LF65_RS21115 and LF65_RS06325.
- CoA + 2 H+ + 12-methyl-tetra-decanoyl-ACP <-> fa4coa + ACP in the cytosol. 12-methyl-tetra-decanoyl-ACP:[acyl-carrier-protein] transferase (EC 2.3.1.0), encoded by LF65_RS20210 and LF65_RS20195 and LF65_RS05520 and LF65_RS20185.
- Glycerol-3-phosphate + fa4coa -> CoA + 1-anteisopentadecanoyl-sn-glycerol 3-phosphate in the cytosol. anteisopentadecanoyl-glycerol-3-phosphate O-acyltransferase (EC 2.3.1.15), encoded by LF65_RS21115 and LF65_RS06325.
- fa4coa + 1-anteisopentadecanoyl-sn-glycerol 3-phosphate -> CoA + H+ + 1,2-dianteisopentadecanoyl-sn-glycerol 3-phosphate in the cytosol. anteisopentadecanoyl-1-acylglycerol-3-phosphate O-acyltransferase (EC 2.3.1.51), encoded by LF65_RS27840 and LF65_RS03185 and LF65_RS09235.
- CTP + 1,2-dianteisopentadecanoyl-sn-glycerol 3-phosphate <-> PPi + H+ + CDP-1,2-dianteisopentadecanoylglycerol in the cytosol. anteisopentadecanoyl-phosphatidate cytidylyltransferase (EC 2.7.7.41), encoded by LF65_RS06450.
- L-Serine + CDP-1,2-dianteisopentadecanoylglycerol -> CMP + 2 H+ + Dianteisopentadecanoylphosphatidylserine in the cytosol. anteisopentadecanoyl-CDPdiacylglycerol-serine O-phosphatidyltransferase (EC 2.7.8.8), encoded by LF65_RS03110.
- 2 H+ + Dianteisopentadecanoylphosphatidylserine <-> CO2 + Dianteisopentadecanoylphosphatidylethanolamine in the cytosol. anteisopentadecanoyl-phosphatidylserine decarboxylase (EC 4.1.1.65), encoded by LF65_RS00090.
- Glycerol-3-phosphate + CDP-1,2-dianteisopentadecanoylglycerol <-> CMP + Dianteisopentadecanoylphosphatidylglycerophosphate in the cytosol. anteisopentadecanoyl-CDPdiacylglycerol:sn-glycerol-3-phosphate 3-phosphatidyltransferase (EC 2.7.8.5), encoded by LF65_RS06560 and LF65_RS19200.
- ATP + 1,2-Dianteisopentadecanoyl-sn-glycerol <-> ADP + 1,2-dianteisopentadecanoyl-sn-glycerol 3-phosphate in the cytosol. anteisopentadecanoyl-Diacylglycerol kinase (EC 2.7.1.107), encoded by LF65_RS04555.
- CoA + 2 H+ + 12-methyl-tridecanoyl-ACP <-> fa1coa + ACP in the cytosol. 12-methyl-tridecanoyl-ACP:[acyl-carrier-protein] transferase (EC 2.3.1.0), encoded by LF65_RS20185 and LF65_RS20195 and LF65_RS05520 and LF65_RS20210.
- fa1coa + 1-isotetradecanoyl-sn-glycerol 3-phosphate -> CoA + H+ + 1,2-diisotetradecanoyl-sn-glycerol 3-phosphate in the cytosol. isotetradecanoyl-1-acylglycerol-3-phosphate O-acyltransferase (EC 2.3.1.51), encoded by LF65_RS27840 and LF65_RS03185 and LF65_RS09235.
- CTP + 1,2-diisotetradecanoyl-sn-glycerol 3-phosphate <-> PPi + H+ + CDP-1,2-diisotetradecanoylglycerol in the cytosol. isotetradecanoyl-phosphatidate cytidylyltransferase (EC 2.7.7.41), encoded by LF65_RS06450.
- L-Serine + CDP-1,2-diisotetradecanoylglycerol -> CMP + 2 H+ + Diisotetradecanoylphosphatidylserine in the cytosol. isotetradecanoyl-CDPdiacylglycerol-serine O-phosphatidyltransferase (EC 2.7.8.8), encoded by LF65_RS03110.
- 2 H+ + Diisotetradecanoylphosphatidylserine <-> CO2 + Diisotetradecanoylphosphatidylethanolamine in the cytosol. isotetradecanoyl-phosphatidylserine decarboxylase (EC 4.1.1.65), encoded by LF65_RS00090.
- Glycerol-3-phosphate + CDP-1,2-diisotetradecanoylglycerol <-> CMP + Diisotetradecanoylphosphatidylglycerophosphate in the cytosol. isotetradecanoyl-CDPdiacylglycerol:sn-glycerol-3-phosphate 3-phosphatidyltransferase (EC 2.7.8.5), encoded by LF65_RS06560 and LF65_RS19200.
- ATP + 1,2-Diisotetradecanoyl-sn-glycerol <-> ADP + 1,2-diisotetradecanoyl-sn-glycerol 3-phosphate in the cytosol. isotetradecanoyl-Diacylglycerol kinase (EC 2.7.1.107), encoded by LF65_RS04555.
- Glycerol-3-phosphate + fa1coa -> CoA + 1-isotetradecanoyl-sn-glycerol 3-phosphate in the cytosol. isotetradecanoyl-glycerol-3-phosphate O-acyltransferase (EC 2.3.1.15), encoded by LF65_RS21115 and LF65_RS06325.
- CoA + 2 H+ + 15-methyl-hexa-decanoyl-ACP <-> fa11coa + ACP in the cytosol. 15-methyl-hexa-decanoyl-ACP:[acyl-carrier-protein] transferase (EC 2.3.1.0), encoded by LF65_RS20210 and LF65_RS20195 and LF65_RS05520 and LF65_RS20185.
- Glycerol-3-phosphate + fa11coa -> CoA + 1-isoheptadecanoyl-sn-glycerol 3-phosphate in the cytosol. isoheptadecanoyl-glycerol-3-phosphate O-acyltransferase (EC 2.3.1.15), encoded by LF65_RS21115 and LF65_RS06325.
- fa11coa + 1-isoheptadecanoyl-sn-glycerol 3-phosphate -> CoA + H+ + 1,2-diisoheptadecanoyl-sn-glycerol 3-phosphate in the cytosol. isoheptadecanoyl-1-acylglycerol-3-phosphate O-acyltransferase (EC 2.3.1.51), encoded by LF65_RS27840 and LF65_RS03185 and LF65_RS09235.
- ATP + 1,2-Diisoheptadecanoyl-sn-glycerol <-> ADP + 1,2-diisoheptadecanoyl-sn-glycerol 3-phosphate in the cytosol. isoheptadecanoyl-Diacylglycerol kinase (EC 2.7.1.107), encoded by LF65_RS04555.
- CTP + 1,2-diisoheptadecanoyl-sn-glycerol 3-phosphate <-> PPi + H+ + CDP-1,2-diisoheptadecanoylglycerol in the cytosol. isoheptadecanoyl-phosphatidate cytidylyltransferase (EC 2.7.7.41), encoded by LF65_RS06450.
- L-Serine + CDP-1,2-diisoheptadecanoylglycerol -> CMP + 2 H+ + Diisoheptadecanoylphosphatidylserine in the cytosol. isoheptadecanoyl-CDPdiacylglycerol-serine O-phosphatidyltransferase (EC 2.7.8.8), encoded by LF65_RS03110.
- 2 H+ + Diisoheptadecanoylphosphatidylserine <-> CO2 + Diisoheptadecanoylphosphatidylethanolamine in the cytosol. isoheptadecanoyl-phosphatidylserine decarboxylase (EC 4.1.1.65), encoded by LF65_RS00090.
- Glycerol-3-phosphate + CDP-1,2-diisoheptadecanoylglycerol <-> CMP + Diisoheptadecanoylphosphatidylglycerophosphate in the cytosol. isoheptadecanoyl-CDPdiacylglycerol:sn-glycerol-3-phosphate 3-phosphatidyltransferase (EC 2.7.8.5), encoded by LF65_RS06560 and LF65_RS19200.
- H2O + Diisoheptadecanoylphosphatidylglycerophosphate -> Phosphate + H+ + Diisoheptadecanoylphosphatidylglycerol in the cytosol. isoheptadecanoyl-Phosphatidylglycerophosphate phosphohydrolase (EC 3.1.3.27), no gene assigned.
- Isovaleryl-CoA + ACP <-> CoA + H+ + isovaleryl-ACP in the cytosol. 3-methylbutanoyl-CoA:[acyl-carrier-protein] transferase (EC 2.3.1.0), encoded by LF65_RS20185 and LF65_RS20195 and LF65_RS05520 and LF65_RS20210.
- Malonyl-acyl-carrierprotein- + isovaleryl-ACP -> CO2 + ACP + 5-methyl-3-oxo-hexanoyl-ACP in the cytosol. 3-methylbutanoyl-ACP:malonyl-[acyl-carrier-protein] C-acyltransferase (decarboxylating) (EC 2.3.1.0), encoded by LF65_RS05530 and LF65_RS22155 and LF65_RS05510 and LF65_RS21925.
- NADPH + H+ + 5-methyl-3-oxo-hexanoyl-ACP <-> NADP + 5-methyl-3-hydroxy-hexanoyl-ACP in the cytosol. 5-methyl-3-oxo-hexanoyl-ACP:NADP+ oxidoreductase (EC 1.1.1.0), encoded by LF65_RS15120 and LF65_RS07940 and LF65_RS19415 and LF65_RS05525 and LF65_RS08025.
- 5-methyl-3-hydroxy-hexanoyl-ACP -> H2O + 5-methyl-trans-hex-2-enoyl-ACP in the cytosol. 5-methyl-3-hydroxy-hexanoyl-ACP hydro-lyase (EC 4.2.1.0), no gene assigned.
- NADH + H+ + 5-methyl-trans-hex-2-enoyl-ACP -> NAD + 5-methyl-hexanoyl-ACP in the cytosol. 5-methyl-trans-hex-2-enoyl-ACP:NAD+ oxidoreductase (A-specific) (EC 1.3.1.0), no gene assigned.
- Malonyl-acyl-carrierprotein- + 5-methyl-hexanoyl-ACP -> CO2 + ACP + 7-methyl-3-oxo-octanoyl-ACP in the cytosol. 5-methyl-hexanoyl-ACP:malonyl-[acyl-carrier-protein] C-acyltransferase (decarboxylating) (EC 2.3.1.0), encoded by LF65_RS05510 and LF65_RS05530 and LF65_RS22155 and LF65_RS21925.
- NADPH + H+ + 7-methyl-3-oxo-octanoyl-ACP <-> NADP + 7-methyl-3-hydroxy-octanoyl-ACP in the cytosol. 7-methyl-3-oxo-octanoyl-ACP:NADP+ oxidoreductase (EC 1.1.1.0), encoded by LF65_RS15120 and LF65_RS07940 and LF65_RS19415 and LF65_RS05525 and LF65_RS08025.
- 7-methyl-3-hydroxy-octanoyl-ACP -> H2O + 7-methyl-trans-oct-2-enoyl-ACP in the cytosol. 7-methyl-3-hydroxy-octanoyl-ACP hydro-lyase (EC 4.2.1.0), no gene assigned.
- NADH + H+ + 7-methyl-trans-oct-2-enoyl-ACP -> NAD + 7-methyl-octanoyl-ACP in the cytosol. 7-methyl-trans-oct-2-enoyl-ACP:NAD+ oxidoreductase (A-specific) (EC 1.3.1.0), no gene assigned.
- Malonyl-acyl-carrierprotein- + 7-methyl-octanoyl-ACP -> CO2 + ACP + 9-methyl-3-oxo-decanoyl-ACP in the cytosol. 7-methyl-octanoyl-ACP:malonyl-[acyl-carrier-protein] C-acyltransferase (decarboxylating) (EC 2.3.1.0), encoded by LF65_RS05530 and LF65_RS22155 and LF65_RS05510 and LF65_RS21925.
- NADPH + H+ + 9-methyl-3-oxo-decanoyl-ACP <-> NADP + 9-methyl-3-hydroxy-decanoyl-ACP in the cytosol. 9-methyl-3-oxo-decanoyl-ACP:NADP+ oxidoreductase (EC 1.1.1.0), encoded by LF65_RS15120 and LF65_RS07940 and LF65_RS19415 and LF65_RS05525 and LF65_RS08025.
- 9-methyl-3-hydroxy-decanoyl-ACP -> H2O + 9-methyl-trans-dec-2-enoyl-ACP in the cytosol. 9-methyl-3-hydroxy-decanoyl-ACP hydro-lyase (EC 4.2.1.0), no gene assigned.
- NADH + H+ + 9-methyl-trans-dec-2-enoyl-ACP -> NAD + 9-methyl-decanoyl-ACP in the cytosol. 9-methyl-trans-dec-2-enoyl-ACP:NAD+ oxidoreductase (A-specific) (EC 1.3.1.0), no gene assigned.
- Malonyl-acyl-carrierprotein- + 9-methyl-decanoyl-ACP -> CO2 + ACP + 11-methyl-3-oxo-dodecanoyl-ACP in the cytosol. 9-methyl-decanoyl-ACP:malonyl-[acyl-carrier-protein] C-acyltransferase (decarboxylating) (EC 2.3.1.0), encoded by LF65_RS05530 and LF65_RS22155 and LF65_RS05510 and LF65_RS21925.
- NADPH + H+ + 11-methyl-3-oxo-dodecanoyl-ACP <-> NADP + 11-methyl-3-hydroxy-dodecanoyl-ACP in the cytosol. 11-methyl-3-oxo-dodecanoyl-ACP:NADP+ oxidoreductase (EC 1.1.1.0), encoded by LF65_RS15120 and LF65_RS07940 and LF65_RS19415 and LF65_RS05525 and LF65_RS08025.
- 11-methyl-3-hydroxy-dodecanoyl-ACP -> H2O + 11-methyl-trans-dodec-2-enoyl-ACP in the cytosol. 11-methyl-3-hydroxy-dodecanoyl-ACP hydro-lyase (EC 4.2.1.0), no gene assigned.
- NADH + H+ + 11-methyl-trans-dodec-2-enoyl-ACP -> NAD + 11-methyl-dodecanoyl-ACP in the cytosol. 11-methyl-trans-dodec-2-enoyl-ACP:NAD+ oxidoreductase (A-specific) (EC 1.3.1.0), no gene assigned.
- Malonyl-acyl-carrierprotein- + 11-methyl-dodecanoyl-ACP -> CO2 + ACP + 13-methyl-3-oxo-tetra-decanoyl-ACP in the cytosol. 11-methyl-dodecanoyl-ACP:malonyl-[acyl-carrier-protein] C-acyltransferase (decarboxylating) (EC 2.3.1.0), encoded by LF65_RS05530 and LF65_RS22155 and LF65_RS05510 and LF65_RS21925.
- NADPH + H+ + 13-methyl-3-oxo-tetra-decanoyl-ACP <-> NADP + 13-methyl-3-hydroxy-tetra-decanoyl-ACP in the cytosol. 13-methyl-3-oxo-tetra-decanoyl-ACP:NADP+ oxidoreductase (EC 1.1.1.0), encoded by LF65_RS15120 and LF65_RS07940 and LF65_RS19415 and LF65_RS05525 and LF65_RS08025.
- 13-methyl-3-hydroxy-tetra-decanoyl-ACP -> H2O + 13-methyl-trans-tetra-dec-2-enoyl-ACP in the cytosol. 13-methyl-3-hydroxy-tetra-decanoyl-ACP hydro-lyase (EC 4.2.1.0), no gene assigned.
- NADH + H+ + 13-methyl-trans-tetra-dec-2-enoyl-ACP -> NAD + 13-methyl-tetra-decanoyl-ACP in the cytosol. 13-methyl-trans-tetra-dec-2-enoyl-ACP:NAD+ oxidoreductase (A-specific) (EC 1.3.1.0), no gene assigned.
- Malonyl-acyl-carrierprotein- + 13-methyl-tetra-decanoyl-ACP -> CO2 + ACP + 15-methyl-3-oxo-hexa-decanoyl-ACP in the cytosol. 13-methyl-tetra-decanoyl-ACP:malonyl-[acyl-carrier-protein] C-acyltransferase (decarboxylating) (EC 2.3.1.0), encoded by LF65_RS05530 and LF65_RS22155 and LF65_RS05510 and LF65_RS21925.
- NADPH + H+ + 15-methyl-3-oxo-hexa-decanoyl-ACP <-> NADP + 15-methyl-3-hydroxy-hexa-decanoyl-ACP in the cytosol. 15-methyl-3-oxo-hexa-decanoyl-ACP:NADP+ oxidoreductase (EC 1.1.1.0), encoded by LF65_RS15120 and LF65_RS07940 and LF65_RS19415 and LF65_RS05525 and LF65_RS08025.
- 15-methyl-3-hydroxy-hexa-decanoyl-ACP -> H2O + 15-methyl-trans-hexa-dec-2-enoyl-ACP in the cytosol. 15-methyl-3-hydroxy-hexa-decanoyl-ACP hydro-lyase (EC 4.2.1.0), no gene assigned.
- NADH + H+ + 15-methyl-trans-hexa-dec-2-enoyl-ACP -> NAD + 15-methyl-hexa-decanoyl-ACP in the cytosol. 15-methyl-trans-hexa-dec-2-enoyl-ACP:NAD+ oxidoreductase (A-specific) (EC 1.3.1.0), no gene assigned.
- NADPH + H+ + 4-methyl-3-oxo-pentanoyl-ACP <-> NADP + 4-methyl-3-hydroxy-pentanoyl-ACP in the cytosol. 4-methyl-3-oxo-pentanoyl-ACP:NADP+ oxidoreductase (EC 1.1.1.0), encoded by LF65_RS15120 and LF65_RS07940 and LF65_RS19415 and LF65_RS05525 and LF65_RS08025.
- NADPH + H+ + 4-methyl-3-oxo-hexanoyl-ACP <-> NADP + 4-methyl-3-hydroxy-hexanoyl-ACP in the cytosol. 4-methyl-3-oxo-hexanoyl-ACP:NADP+ oxidoreductase (EC 1.1.1.0), encoded by LF65_RS15120 and LF65_RS07940 and LF65_RS19415 and LF65_RS05525 and LF65_RS08025.
- 4-methyl-3-hydroxy-hexanoyl-ACP -> H2O + 4-methyl-trans-hex-2-enoyl-ACP in the cytosol. 4-methyl-3-hydroxy-hexanoyl-ACP hydro-lyase (EC 4.2.1.0), no gene assigned.
- NADH + H+ + 4-methyl-trans-hex-2-enoyl-ACP -> NAD + 4-methyl-hexanoyl-ACP in the cytosol. 4-methyl-trans-hex-2-enoyl-ACP:NAD+ oxidoreductase (A-specific) (EC 1.3.1.0), no gene assigned.
- Malonyl-acyl-carrierprotein- + 4-methyl-hexanoyl-ACP -> CO2 + ACP + 6-methyl-3-oxo-octanoyl-ACP in the cytosol. 4-methyl-hexanoyl-ACP:malonyl-[acyl-carrier-protein] C-acyltransferase (decarboxylating) (EC 2.3.1.0), encoded by LF65_RS05510 and LF65_RS05530 and LF65_RS22155 and LF65_RS21925.
- NADPH + H+ + 6-methyl-3-oxo-octanoyl-ACP <-> NADP + 6-methyl-3-hydroxy-octanoyl-ACP in the cytosol. 6-methyl-3-oxo-octanoyl-ACP:NADP+ oxidoreductase (EC 1.1.1.0), encoded by LF65_RS15120 and LF65_RS07940 and LF65_RS19415 and LF65_RS05525 and LF65_RS08025.
- 6-methyl-3-hydroxy-octanoyl-ACP -> H2O + 6-methyl-trans-oct-2-enoyl-ACP in the cytosol. 6-methyl-3-hydroxy-octanoyl-ACP hydro-lyase (EC 4.2.1.0), no gene assigned.
- NADH + H+ + 6-methyl-trans-oct-2-enoyl-ACP -> NAD + 6-methyl-octanoyl-ACP in the cytosol. 6-methyl-trans-oct-2-enoyl-ACP:NAD+ oxidoreductase (A-specific) (EC 1.3.1.0), no gene assigned.
- Malonyl-acyl-carrierprotein- + 6-methyl-octanoyl-ACP -> CO2 + ACP + 8-methyl-3-oxo-decanoyl-ACP in the cytosol. 6-methyl-octanoyl-ACP:malonyl-[acyl-carrier-protein] C-acyltransferase (decarboxylating) (EC 2.3.1.0), encoded by LF65_RS05510 and LF65_RS05530 and LF65_RS22155 and LF65_RS21925.
- NADPH + H+ + 8-methyl-3-oxo-decanoyl-ACP <-> NADP + 8-methyl-3-hydroxy-decanoyl-ACP in the cytosol. 8-methyl-3-oxo-decanoyl-ACP:NADP+ oxidoreductase (EC 1.1.1.0), encoded by LF65_RS15120 and LF65_RS07940 and LF65_RS19415 and LF65_RS05525 and LF65_RS08025.
- 8-methyl-3-hydroxy-decanoyl-ACP -> H2O + 8-methyl-trans-dec-2-enoyl-ACP in the cytosol. 8-methyl-3-hydroxy-decanoyl-ACP hydro-lyase (EC 4.2.1.0), no gene assigned.
- NADH + H+ + 8-methyl-trans-dec-2-enoyl-ACP -> NAD + 8-methyl-decanoyl-ACP in the cytosol. 8-methyl-trans-dec-2-enoyl-ACP:NAD+ oxidoreductase (A-specific) (EC 1.3.1.0), no gene assigned.
- Malonyl-acyl-carrierprotein- + 8-methyl-decanoyl-ACP -> CO2 + ACP + 10-methyl-3-oxo-dodecanoyl-ACP in the cytosol. 8-methyl-decanoyl-ACP:malonyl-[acyl-carrier-protein] C-acyltransferase (decarboxylating) (EC 2.3.1.0), encoded by LF65_RS05510 and LF65_RS05530 and LF65_RS22155 and LF65_RS21925.
- NADPH + H+ + 10-methyl-3-oxo-dodecanoyl-ACP <-> NADP + 10-methyl-3-hydroxy-dodecanoyl-ACP in the cytosol. 10-methyl-3-oxo-dodecanoyl-ACP:NADP+ oxidoreductase (EC 1.1.1.0), encoded by LF65_RS15120 and LF65_RS07940 and LF65_RS19415 and LF65_RS05525 and LF65_RS08025.
- 10-methyl-3-hydroxy-dodecanoyl-ACP -> H2O + 10-methyl-trans-dodec-2-enoyl-ACP in the cytosol. 10-methyl-3-hydroxy-dodecanoyl-ACP hydro-lyase (EC 4.2.1.0), no gene assigned.
- NADH + H+ + 10-methyl-trans-dodec-2-enoyl-ACP -> NAD + 10-methyl-dodecanoyl-ACP in the cytosol. 10-methyl-trans-dodec-2-enoyl-ACP:NAD+ oxidoreductase (A-specific) (EC 1.3.1.0), no gene assigned.
- Malonyl-acyl-carrierprotein- + 10-methyl-dodecanoyl-ACP -> CO2 + ACP + 12-methyl-3-oxo-tetra-decanoyl-ACP in the cytosol. 10-methyl-dodecanoyl-ACP:malonyl-[acyl-carrier-protein] C-acyltransferase (decarboxylating) (EC 2.3.1.0), encoded by LF65_RS05530 and LF65_RS22155 and LF65_RS05510 and LF65_RS21925.
- NADPH + H+ + 12-methyl-3-oxo-tetra-decanoyl-ACP <-> NADP + 12-methyl-3-hydroxy-tetra-decanoyl-ACP in the cytosol. 12-methyl-3-oxo-tetra-decanoyl-ACP:NADP+ oxidoreductase (EC 1.1.1.0), encoded by LF65_RS15120 and LF65_RS07940 and LF65_RS19415 and LF65_RS05525 and LF65_RS08025.